Primary bile acid biosynthesis in Halomonas elongata (strain ATCC 33173 / DSM 2581 / NBRC 15536 / NCIMB 2198 / 1H9)
Subsystem of Path2Models BMID000000140782, a genome-scale metabolic model of Halomonas elongata (strain ATCC 33173 / DSM 2581 / NBRC 15536 / NCIMB 2198 / 1H9). It holds 2 reactions and 2 genes.
The model assigns no subsystems; reactions are grouped by the KEGG pathway of their KEGG reaction, so a group may be only a fragment of its pathway. Arrows are two-way because the pipeline did not curate directions.

- glycocholate + H2O <=> glycine + cholate in the intracellular. Glycocholate amidohydrolase (EC 3.5.1.24), encoded by HELO_RS08900 [HELO_2628] or MetaCyc_GJEE_1679_MONOMER.
- H2O + Taurocholate <=> taurine + cholate in the intracellular. Taurocholate amidohydrolase (EC 3.5.1.24), encoded by HELO_RS08900 [HELO_2628].

Genes: HELO_RS08900, MetaCyc_GJEE_1679_MONOMER